Aliphatic open-chain ketones metabolism in Pseudomonas putida KT2440
Subsystem of lb-wt_transition_phaseContext_Model (extrevaro/e-merlin), a genome-scale metabolic model of Pseudomonas putida KT2440. It holds 5 reactions and 1 gene.
The model file names no subsystems; reactions are grouped by the subsystem or pathway that their identifiers have in BiGG, VMH, KEGG or MetaCyc, so a group may be only a fragment of its pathway.

1. Baeyer-villiger monooxygenase (BVMO1)
   H+ + O2 + NADPH + 2 Nonanone -> H2O + NADP+ + Heptyl acetate  (cytosol)
   Genes: PP_2805

2. Baeyer-villiger monooxygenase (BVMO2)
   H+ + O2 + NADPH + 2 Decanone -> H2O + NADP+ + Octyl acetate  (cytosol)
   Genes: PP_2805

3. Baeyer-villiger monooxygenase (BVMO3)
   H+ + O2 + NADPH + 3 Decanone -> H2O + NADP+ + 0.5 Heptyl propionate + 0.5 Ethyl octanoate  (cytosol)
   Genes: PP_2805

4. Baeyer-villiger monooxygenase (BVMO4)
   H+ + O2 + NADPH + 4 Decanone -> H2O + NADP+ + Hexyl butirate  (cytosol)
   Genes: PP_2805

5. Baeyer-villiger monooxygenase (BVMO5)
   H+ + O2 + NADPH + 2 Undecanone -> H2O + NADP+ + 0.78 Nonyl acetate + 0.22 Methyl decanoate  (cytosol)
   Genes: PP_2805